Heparan sulfate degradation in an organism or community that the file does not name
Subsystem of workspaceWorkingMsiModel25Aug (franciscozorrilla/Chalmers-iGEM2018), a genome-scale metabolic model of an organism or community that the file does not name. It holds 30 reactions and 13 genes.

reaction | equation | compartment | EC | gene rule | PMID
HMR_7225 | H2O + heparan sulfate proteoglycan → [protein]-L-serine + heparan sulfate, free chain | system | 3.2.1.166 | HPSE2 or HPSE | -
HMR_7226 | H2O + heparan sulfate, free chain → heparan sulfate, degradation product 1 + sulfate | system | 3.1.6.14 | GNS | -
HMR_7227 | H2O + heparan sulfate, degradation product 1 → heparan sulfate, degradation product 2 + sulfate | system | 3.10.1.1 | SGSH | -
HMR_7228 | acetyl-CoA + heparan sulfate, degradation product 2 → CoA + heparan sulfate, degradation product 3 | system | 2.3.1.78 | HGSNAT | -
HMR_7229 | H2O + heparan sulfate, degradation product 3 → heparan sulfate, degradation product 4 + N-acetylglucosamine | system | 3.2.1.50 | NAGLU | -
HMR_7230 | H2O + heparan sulfate, degradation product 4 → heparan sulfate, degradation product 5 + L-iduronic acid | system | 3.2.1.76 | IDUA | -
HMR_7231 | H2O + heparan sulfate, degradation product 5 → heparan sulfate, degradation product 6 + sulfate | system | 3.1.6.14 | GNS | -
HMR_7232 | H2O + heparan sulfate, degradation product 6 → heparan sulfate, degradation product 7 + sulfate | system | 3.10.1.1 | SGSH | -
HMR_7233 | acetyl-CoA + heparan sulfate, degradation product 7 → CoA + heparan sulfate, degradation product 8 | system | 2.3.1.78 | HGSNAT | -
HMR_7234 | H2O + heparan sulfate, degradation product 8 → heparan sulfate, degradation product 9 + N-acetylglucosamine | system | 3.2.1.50 | NAGLU | -
HMR_7235 | H2O + heparan sulfate, degradation product 9 → glucuronate + heparan sulfate, degradation product 10 | system | 3.2.1.31 | KL or GUSB | -
HMR_7236 | H2O + heparan sulfate, degradation product 10 → heparan sulfate, degradation product 11 + sulfate | system | - | - | -
HMR_7237 | H2O + heparan sulfate, degradation product 11 → heparan sulfate, degradation product 12 + sulfate | system | 3.1.6.14 | GNS | -
HMR_7238 | H2O + heparan sulfate, degradation product 12 → heparan sulfate, degradation product 13 + sulfate | system | 3.10.1.1 | SGSH | -
HMR_7239 | acetyl-CoA + heparan sulfate, degradation product 13 → CoA + heparan sulfate, degradation product 14 | system | 2.3.1.78 | HGSNAT | -
HMR_7240 | H2O + heparan sulfate, degradation product 14 → heparan sulfate, degradation product 15 + N-acetylglucosamine | system | 3.2.1.50 | NAGLU | -
HMR_7241 | H2O + heparan sulfate, degradation product 15 → heparan sulfate, degradation product 16 + sulfate | system | 3.1.6.13 | IDS | -
HMR_7242 | H2O + heparan sulfate, degradation product 16 → heparan sulfate, degradation product 17 + L-iduronic acid | system | 3.2.1.76 | IDUA | -
HMR_7243 | H2O + heparan sulfate, degradation product 17 → heparan sulfate, degradation product 18 + sulfate | system | - | - | -
HMR_7244 | H2O + heparan sulfate, degradation product 18 → heparan sulfate, degradation product 19 + sulfate | system | 3.10.1.1 | SGSH | -
HMR_7245 | acetyl-CoA + heparan sulfate, degradation product 19 → CoA + heparan sulfate, degradation product 20 | system | 2.3.1.78 | HGSNAT | -
HMR_7246 | H2O + heparan sulfate, degradation product 20 → heparan sulfate, degradation product 21 + N-acetylglucosamine | system | 3.2.1.50 | NAGLU | -
HMR_7247 | H2O + heparan sulfate, degradation product 21 → heparan sulfate, degradation product 22 + sulfate | system | 3.1.6.13 | IDS | -
HMR_7248 | H2O + heparan sulfate, degradation product 22 → heparan sulfate, degradation product 23 + L-iduronic acid | system | 3.2.1.76 | IDUA | -
HMR_7249 | H2O + heparan sulfate, degradation product 23 → heparan sulfate, degradation product 24 + sulfate | system | - | - | -
HMR_7250 | H2O + heparan sulfate, degradation product 24 → heparan sulfate, degradation product 25 + N-acetylglucosamine | system | 3.2.1.50 | NAGLU | -
HMR_7251 | 3 H2O + heparan sulfate, degradation product 25 → D-xylose + 2 galactose + glucuronate | system | - | - | -
HMR_7571 | H2O + hyaluronate → glucuronate + hyaluronan degradation product 1 | system | 3.2.1.31 | KL or GUSB | -
HMR_7572 | H2O + hyaluronan degradation product 1 → hyaluronan biosynthesis, precursor 1 + N-acetylglucosamine | system | 3.2.1.52 | HEXB or HEXDC or HEXA | -
HMR_7573 | 2 H2O + hyaluronan biosynthesis, precursor 1 → glucuronate + N-acetylglucosamine | system | - | GUSB | -